Sterol Biosynthesis in an organism or community that the file does not name
Subsystem of SRR9206320.asm1 (Gibbons-Lab/2021_microbiome_course_data), a genome-scale metabolic model of an organism or community that the file does not name. It holds 4 reactions and 1 gene.
The model file names no subsystems; reactions are grouped by the subsystem or pathway that their identifiers have in BiGG, VMH, KEGG or MetaCyc, so a group may be only a fragment of its pathway.

1. Hydroxymethylglutaryl CoA reductase, EC 1.1.1.34
   CoA + R Mevalonate + 2 NADP+ <=> 2 H+ + Hydroxymethylglutaryl CoA + 2 NADPH  (cytosol)

2. Mevalonate kinase  atp, EC 2.7.1.36
   ATP + R Mevalonate => R 5 Phosphomevalonate + ADP + H+  (cytosol)
   Genes: k141_41_5

3. Phosphomevalonate kinase, EC 2.7.4.2
   R 5 Phosphomevalonate + ATP => R 5 Diphosphomevalonate + ADP  (cytosol)

4. Diphosphomevalonate decarboxylase, EC 4.1.1.33
   R 5 Diphosphomevalonate + ATP => ADP + CO2 + Isopentenyl diphosphate + Phosphate  (cytosol)